AGORA2 Lactobacillus paracasei subsp paracasei 8700 2: Pyrimidine synthesis
Organism: Lactobacillus paracasei subsp paracasei 8700 2
23 reactions and 17 genes.
Reactions are grouped by the subsystem they have in other AGORA2 strains.

1. Carbamoyl-Phosphate Synthase (Glutamine-Hydrolysing) (CBPS), EC 6.3.5.5
   2 ATP + L-glutamine + H2O + Bicarbonate → 2 ADP + Carbamoyl phosphate + L-glutamate + 2 H+ + phosphate  (cytoplasm)
   Genes: 537973.8.53_4.peg or 537973.8.54_1.peg
   Rhea 18636; KEGG R00575; MetaNetX MNXR96485

2. aspartate carbamoyltransferase (ASPCT), EC 2.1.3.2
   L-aspartate + Carbamoyl phosphate → N-Carbamoyl-L-aspartate + H+ + phosphate  (cytoplasm)
   Genes: 537973.8.51_5.peg
   Rhea 20016; KEGG R01397; MetaNetX MNXR96080

3. Dihydroorotase (DHORTS), EC 3.5.2.3
   (S)-dihydroorotate + H2O ⇌ N-Carbamoyl-L-aspartate + H+  (cytoplasm)
   Genes: 537973.8.52_6.peg
   Rhea 24299; KEGG R01993; MetaNetX MNXR97428

4. CTP Synthase (Glutamine) (CTPS2), EC 6.3.4.2
   ATP + L-glutamine + H2O + UTP → ADP + CTP + L-glutamate + 2 H+ + phosphate  (cytoplasm)
   Genes: 537973.8.1073_19.peg
   Rhea 26429; KEGG R00573; MetaNetX MNXR96945

5. Fumarate dependent DHORD (DHORDfum), EC 1.3.98.1
   (S)-dihydroorotate + Fumarate → Orotate + Succinate  (cytoplasm)
   Genes: 537973.8.55_9.peg or 537973.8.763_9.peg

6. Orotidine-5-phosphate pyrophosphate phosphoribosyltransferase (OROTPT), EC 2.4.2.10
   Orotate + 5-Phospho-alpha-D-ribose 1-diphosphate → Orotidine 5-phosphate + Diphosphate  (cytoplasm)
   Genes: 537973.8.57_13.peg
   MetaNetX MNXR69599

7. Orotidine-5-Phosphate Decarboxylase (OMPDC), EC 4.1.1.23
   H+ + Orotidine 5-phosphate → CO2 + UMP  (cytoplasm)
   Genes: 537973.8.56_14.peg
   Rhea 11599; KEGG R00965; MetaNetX MNXR102190

8. (S)-Dihydroorotateoxygen oxidoreductase (DHORDi), EC 1.3.3.1
   (S)-dihydroorotate + O2 → Hydrogen peroxide + Orotate  (cytoplasm)
   Genes: 537973.8.peg.55 or 537973.8.peg.763
   MetaNetX MNXR1569

9. Uridine Kinase (ATP:Uridine) (URIK1), EC 2.7.1.213, 2.7.1.48
   ATP + Uridine → ADP + H+ + UMP  (cytoplasm)
   Genes: 537973.8.peg.702
   KEGG R00964; MetaNetX MNXR105162

10. cytidine kinase (dCTP:Cytidine) (URIK10), EC 2.7.1.48
   Cytidine + dCTP → CMP + dCDP + H+  (cytoplasm)
   Genes: 537973.8.peg.702
   MetaNetX MNXR73903

11. cytidine kinase (dUTP:Cytidine) (URIK11), EC 2.7.1.48
   Cytidine + dUTP → CMP + dUDP + H+  (cytoplasm)
   Genes: 537973.8.peg.702
   MetaNetX MNXR73904

12. cytidine kinase (dATP:Cytidine) (URIK12), EC 2.7.1.48
   Cytidine + dATP → CMP + dADP + H+  (cytoplasm)
   Genes: 537973.8.peg.702
   MetaNetX MNXR59265

13. cytidine kinase (dGTP:Cytidine) (URIK13), EC 2.7.1.48
   Cytidine + dGTP → CMP + dGDP + H+  (cytoplasm)
   Genes: 537973.8.peg.702
   MetaNetX MNXR73843

14. cytidine kinase (dTTP:Cytidine) (URIK14), EC 2.7.1.48
   Cytidine + dTTP → CMP + dTDP + H+  (cytoplasm)
   Genes: 537973.8.peg.702
   MetaNetX MNXR73844

15. uridine kinase (GTP:Uridine) (URIK2), EC 2.7.1.48
   GTP + Uridine → GDP + H+ + UMP  (cytoplasm)
   Genes: 537973.8.peg.702
   KEGG R00968; MetaNetX MNXR105163

16. uridine kinase (ITP:Uridine) (URIK3), EC 2.7.1.48
   ITP(3-) + Uridine → H+ + IDP(3-) + UMP  (cytoplasm)
   Genes: 537973.8.peg.702
   KEGG R00970; MetaNetX MNXR105164

17. uridine kinase (UTP:Uridine) (URIK4), EC 2.7.1.48
   Uridine + UTP → H+ + UDP + UMP  (cytoplasm)
   Genes: 537973.8.peg.702
   MetaNetX MNXR73712

18. uridine kinase (dCTP:Uridine) (URIK5), EC 2.7.1.48
   dCTP + Uridine → dCDP + H+ + UMP  (cytoplasm)
   Genes: 537973.8.peg.702
   MetaNetX MNXR73895

19. uridine kinase (dUTP:Uridine) (URIK6), EC 2.7.1.48
   dUTP + Uridine → dUDP + H+ + UMP  (cytoplasm)
   Genes: 537973.8.peg.702
   MetaNetX MNXR73896

20. uridine kinase (dATP:Uridine) (URIK7), EC 2.7.1.48
   dATP + Uridine → dADP + H+ + UMP  (cytoplasm)
   Genes: 537973.8.peg.702
   MetaNetX MNXR59266

21. uridine kinase (dGTP:Uridine) (URIK8), EC 2.7.1.48
   dGTP + Uridine → dGDP + H+ + UMP  (cytoplasm)
   Genes: 537973.8.peg.702
   MetaNetX MNXR73814

22. uridine kinase (dTTP:Uridine) (URIK9), EC 2.7.1.48
   dTTP + Uridine → dTDP + H+ + UMP  (cytoplasm)
   Genes: 537973.8.peg.702
   MetaNetX MNXR73845

23. yUMP synthetase (YUMPS), EC 4.2.1.70
   alpha-D-Ribose 5-phosphate + uracil ⇌ H2O + Pseudouridine 5-phosphate  (cytoplasm)
   Genes: (537973.8.peg.142 and 537973.8.peg.48 and 537973.8.peg.542) or (537973.8.peg.1953 and 537973.8.peg.978)
   MetaNetX MNXR70083